lista-GEM (LabFisUFV/lista-GEM): Carbon metabolism
Organism: an organism or community that the file does not name
93 reactions and 91 genes.
The model file names no subsystems; reactions are grouped by the subsystem or pathway that their identifiers have in BiGG, VMH, KEGG or MetaCyc, so a group may be only a fragment of its pathway.

reaction | equation | compartment | EC | gene rule | PMID
acetyl-CoA synthetase | acetate + ATP + CoA -> acetyl-CoA + AMP + diphosphate | mitochondrion | 6.2.1.1 | ODQ74542.1 | -
acetyl-CoA C-acetyltransferase | 2 acetyl-CoA -> acetoacetyl-CoA + CoA | mitochondrion | 2.3.1.9 | ODQ70042.1 or ODQ73140.1 or ODQ74452.1 or ODQ76795.1 | -
citrate synthase | acetyl-CoA + H2O + oxaloacetate -> citrate + CoA + H+ | mitochondrion | 2.3.3.1 | ODQ74140.1 or ODQ76391.1 | -
citrate to cis-aconitate(3-) | citrate <-> cis-aconitate + H2O | mitochondrion | 4.2.1.3 | ODQ71902.1 or ODQ72528.1 or ODQ71902.1 or ODQ72528.1 | -
cis-aconitate(3-) to isocitrate | cis-aconitate + H2O <-> isocitrate | mitochondrion | 4.2.1.3 | ODQ71902.1 or ODQ72528.1 or ODQ71902.1 or ODQ72528.1 | -
isocitrate dehydrogenase (NAD+) | isocitrate + NAD -> 2-oxoglutarate + CO2 + NADH | mitochondrion | 1.1.1.41 | ODQ68909.1 or ODQ71761.1 or ODQ73490.1 or ODQ68909.1 or ODQ71761.1 or ODQ73490.1 | -
L-alanine transaminase | 2-oxoglutarate + L-alanine <-> L-glutamate + pyruvate | mitochondrion | 2.6.1.2 | ODQ72596.1 | -
aspartate transaminase | L-glutamate + oxaloacetate -> 2-oxoglutarate + L-aspartate | mitochondrion | 2.6.1.1 | ODQ71164.1 or ODQ72051.1 | -
L-erythro-4-hydroxyglutamate:2-oxoglutarate aminotransferase | 2-oxoglutarate + erythro-4-hydroxy-L-glutamic acid -> 4-hydroxy-2-oxoglutarate + L-glutamate | mitochondrion | 2.6.1.1 | ODQ71164.1 or ODQ72051.1 | -
oxoglutarate dehydrogenase (lipoamide) | 2-oxoglutarate + H+ + lipoamide -> CO2 + S(8)-succinyldihydrolipoamide | mitochondrion | 1.2.4.2, 1.8.1.4, 2.3.1.61 | ODQ72966.1 and ODQ76554.1 and ODQ74141.1 | -
oxoglutarate dehydrogenase (dihydrolipoamide S-succinyltransferase) | CoA + S(8)-succinyldihydrolipoamide -> dihydrolipoamide + succinyl-CoA | mitochondrion | 1.2.4.2, 1.8.1.4, 2.3.1.61 | ODQ72966.1 and ODQ76554.1 and ODQ74141.1 | -
glycine-cleavage complex (lipoamide) | dihydrolipoamide + NAD -> H+ + lipoamide + NADH | mitochondrion | 1.2.4.2, 1.4.4.2, 1.8.1.4, 2.1.2.10, 2.3.1.61 | (ODQ72966.1 and ODQ76554.1 and ODQ74141.1) or (ODQ72966.1 and ODQ76554.1 and ODQ74141.1) or ODQ74141.1 | -
succinate-CoA ligase (ADP-forming) | ADP + phosphate + succinyl-CoA -> ATP + CoA + succinate | mitochondrion | 6.2.1.5 | ODQ76583.1 and ODQ74215.1 | -
pyruvate dehydrogenase | CoA + NAD + pyruvate -> acetyl-CoA + CO2 + NADH | mitochondrion | 1.2.4.1, 1.8.1.4, 2.3.1.12 | ODQ70549.1 and ODQ74985.1 and ODQ76554.1 and ODQ71639.1 and ODQ75009.1 | -
isocitrate dehydrogenase | isocitrate + NADP(+) -> 2-oxoglutarate + CO2 + NADPH | mitochondrion | 1.1.1.42 | ODQ71238.1 | -
acetyl-CoA synthetase nuclear | acetate + ATP + CoA -> acetyl-CoA + AMP + diphosphate | nucleus | 6.2.1.1 | ODQ74542.1 | -
aldehyde dehydrogenase (2-methylbutanol, NAD) | 2-methylbutanal + H+ + NADH -> 2-methylbutanol + NAD | cytoplasm | 1.1.1.-, 1.1.1.1, 1.1.1.284 | ODQ68773.1 or ODQ69736.1 or ODQ69736.1 or ODQ73546.1 | -
aldehyde dehydrogenase (2-phenylethanol, NAD) | H+ + NADH + phenylacetaldehyde -> 2-phenylethanol + NAD | cytoplasm | 1.1.1.-, 1.1.1.1, 1.1.1.284 | ODQ68773.1 or ODQ69736.1 or ODQ69736.1 or ODQ73546.1 | -
aldehyde dehydrogenase (isoamyl alcohol, NAD) | 3-methylbutanal + H+ + NADH -> isoamylol + NAD | cytoplasm | 1.1.1.-, 1.1.1.1, 1.1.1.284 | ODQ68773.1 or ODQ69736.1 or ODQ69736.1 or ODQ73546.1 | -
aldehyde dehydrogenase (isobutyl alcohol, NAD) | H+ + isobutyraldehyde + NADH -> isobutanol + NAD | cytoplasm | 1.1.1.-, 1.1.1.1, 1.1.1.284 | ODQ68773.1 or ODQ69736.1 or ODQ69736.1 or ODQ73546.1 | -
aldehyde dehydrogenase (tryptophol, NAD) | H+ + indol-3-ylacetaldehyde + NADH -> NAD + tryptophol | cytoplasm | 1.1.1.-, 1.1.1.1, 1.1.1.284 | ODQ68773.1 or ODQ69736.1 or ODQ69736.1 or ODQ73546.1 | -
catalase | 2 hydrogen peroxide -> 2 H2O + oxygen | cytoplasm | 1.11.1.6 | ODQ71374.1 or ODQ72377.1 or ODQ73170.1 | -
catalase | 2 hydrogen peroxide -> 2 H2O + oxygen | peroxisome | 1.11.1.6 | ODQ71374.1 or ODQ72377.1 or ODQ73170.1 or ODQ73170.1 | -
citrate to cis-aconitate(3-), cytoplasmic | citrate <-> cis-aconitate + H2O | cytoplasm | 4.2.1.3 | ODQ71902.1 or ODQ72528.1 or ODQ71902.1 or ODQ72528.1 | -
cis-aconitate(3-) to isocitrate | cis-aconitate + H2O <-> isocitrate | cytoplasm | 4.2.1.3 | ODQ71902.1 or ODQ72528.1 or ODQ71902.1 or ODQ72528.1 | -
isocitrate dehydrogenase (NADP) | isocitrate + NADP(+) -> 2-oxoglutarate + CO2 + NADPH | cytoplasm | 1.1.1.42 | ODQ71238.1 | -
aspartate transaminase | 2-oxoglutarate + L-aspartate <-> L-glutamate + oxaloacetate | cytoplasm | 2.6.1.1 | ODQ71164.1 or ODQ72051.1 | -
phosphoserine transaminase | 3-phospho-hydroxypyruvate + L-glutamate -> 2-oxoglutarate + 3-phospho-serine | cytoplasm | 2.6.1.52 | ODQ72647.1 | -
L-erythro-4-hydroxyglutamate:2-oxoglutarate aminotransferase | 2-oxoglutarate + erythro-4-hydroxy-L-glutamic acid -> 4-hydroxy-2-oxoglutarate + L-glutamate | cytoplasm | 2.6.1.1 | ODQ71164.1 or ODQ72051.1 | -
phosphoserine phosphatase (L-serine) | 3-phospho-serine + H2O -> L-serine + phosphate | cytoplasm | 3.1.3.3 | ODQ70510.1 or ODQ72644.1 | -
glycine hydroxymethyltransferase | L-serine + THF <-> 5,10-methylenetetrahydrofolate + H2O + L-glycine | cytoplasm | 2.1.2.1 | ODQ74139.1 | -
5,10-methylenetetrahydrofolate reductase (NADPH) | 5,10-methylenetetrahydrofolate + 2 H+ + NADPH -> 5-methyltetrahydrofolate + NADP(+) | cytoplasm | 1.5.1.20 | ODQ76672.1 or ODQ76750.1 or ODQ76672.1 or ODQ76750.1 | -
glucose 6-phosphate dehydrogenase | D-glucose 6-phosphate + NADP(+) -> 6-O-phosphono-D-glucono-1,5-lactone + H+ + NADPH | cytoplasm | 1.1.1.49 | ODQ70167.1 | -
6-phosphogluconolactonase | 6-O-phosphono-D-glucono-1,5-lactone + H2O -> 6-phospho-D-gluconate + H+ | cytoplasm | 3.1.1.31 | ODQ70392.1 | -
phosphogluconate dehydrogenase | 6-phospho-D-gluconate + NADP(+) -> CO2 + D-ribulose 5-phosphate + NADPH | cytoplasm | 1.1.1.44 | ODQ75057.1 | -
ribose-5-phosphate isomerase | D-ribulose 5-phosphate <-> ribose-5-phosphate | cytoplasm | 5.3.1.6 | ODQ74236.1 | -
phosphoribosylpyrophosphate synthetase | ATP + ribose-5-phosphate -> AMP + H+ + PRPP | cytoplasm | 2.7.6.1 | ODQ70135.1 or ODQ71930.1 or ODQ76129.1 or ODQ71930.1 or ODQ76129.1 | -
transketolase 1 | D-xylulose 5-phosphate + ribose-5-phosphate <-> glyceraldehyde 3-phosphate + sedoheptulose 7-phosphate | cytoplasm | 2.2.1.1 | ODQ68735.1 or ODQ71803.1 or ODQ73908.1 or ODQ68735.1 or ODQ71803.1 or ODQ73908.1 | -
fructose-bisphosphate aldolase | D-fructose 1,6-bisphosphate <-> dihydroxyacetone phosphate + glyceraldehyde 3-phosphate | cytoplasm | 4.1.2.13 | ODQ72705.1 | -
D-fructose 1-phosphate D-glyceraldehyde-3-phosphate-lyase | D-fructose 1-phosphate <-> D-glyceraldehyde + dihydroxyacetone phosphate | cytoplasm | 4.1.2.13 | ODQ72705.1 | -
sedoheptulose 1,7-bisphosphate D-glyceraldehyde-3-phosphate-lyase | sedoheptulose 1,7-bisphosphate <-> D-erythrose 4-phosphate + dihydroxyacetone phosphate | cytoplasm | 4.1.2.13 | ODQ72705.1 | -
transaldolase | glyceraldehyde 3-phosphate + sedoheptulose 7-phosphate <-> D-erythrose 4-phosphate + D-fructose 6-phosphate | cytoplasm | 2.2.1.2 | ODQ75171.1 | -
transketolase 2 | D-erythrose 4-phosphate + D-xylulose 5-phosphate <-> D-fructose 6-phosphate + glyceraldehyde 3-phosphate | cytoplasm | 2.2.1.1 | ODQ68735.1 or ODQ71803.1 or ODQ73908.1 or ODQ68735.1 or ODQ71803.1 or ODQ73908.1 | -
glucose-6-phosphate isomerase | D-glucose 6-phosphate <-> D-fructose 6-phosphate | cytoplasm | 5.3.1.9 | ODQ75626.1 | -
phosphofructokinase | ATP + D-fructose 6-phosphate -> ADP + D-fructose 1,6-bisphosphate + H+ | cytoplasm | 2.7.1.11 | ODQ68926.1 | -
fructose-bisphosphatase | D-fructose 1,6-bisphosphate + H2O -> D-fructose 6-phosphate + phosphate | cytoplasm | 3.1.3.11 | ODQ71522.1 | -
glyceraldehyde-3-phosphate dehydrogenase | glyceraldehyde 3-phosphate + NAD + phosphate <-> 1,3-bisphospho-D-glycerate + H+ + NADH | cytoplasm | 1.2.1.12 | ODQ75822.1 or ODQ75822.1 | -
phosphoglycerate kinase | 1,3-bisphospho-D-glycerate + ADP <-> 3-phosphonato-D-glycerate(3-) + ATP | cytoplasm | 2.7.2.3 | ODQ69690.1 | -
phosphoglycerate dehydrogenase | 3-phosphonato-D-glycerate(3-) + NAD -> 3-phospho-hydroxypyruvate + H+ + NADH | cytoplasm | 1.1.1.399, 1.1.1.95 | ODQ74214.1 or ODQ70964.1 or ODQ76077.1 | -
phosphoglycerate mutase | 3-phosphonato-D-glycerate(3-) <-> 2-phospho-D-glyceric acid | cytoplasm | 5.4.2.11 | RHTO_04793 or RHTO_07535 or RHTO_07773 | -
enolase | 2-phospho-D-glyceric acid <-> H2O + phosphoenolpyruvate | cytoplasm | 4.2.1.11 | ODQ74427.1 | -
pyruvate kinase | ADP + H+ + phosphoenolpyruvate -> ATP + pyruvate | cytoplasm | 2.7.1.40 | ODQ76269.1 | -
pyruvate carboxylase | ATP + bicarbonate + pyruvate -> ADP + H+ + oxaloacetate + phosphate | cytoplasm | 6.4.1.1 | ODQ71719.1 or ODQ71781.1 or ODQ73523.1 or ODQ71719.1 or ODQ71781.1 or ODQ73523.1 or ODQ71719.1 or ODQ71781.1 or ODQ73523.1 | -
malate dehydrogenase, cytoplasmic | (S)-malate + NAD <-> H+ + NADH + oxaloacetate | cytoplasm | 1.1.1.37 | ODQ71211.1 or ODQ72602.1 | -
phosphoenolpyruvate carboxykinase | ATP + oxaloacetate -> ADP + CO2 + phosphoenolpyruvate | cytoplasm | 4.1.1.49 | ODQ75488.1 | -
diphosphoglyceromutase | 1,3-bisphospho-D-glycerate <-> H+ + 2,3-bisphospho-D-glyceric acid | cytoplasm | 5.4.2.11 | RHTO_07773 | -
triose-phosphate isomerase | dihydroxyacetone phosphate <-> glyceraldehyde 3-phosphate | cytoplasm | 5.3.1.1 | ODQ69158.1 or ODQ69323.1 | -
phosphofructokinase (s7p) | ATP + sedoheptulose 7-phosphate -> ADP + H+ + sedoheptulose 1,7-bisphosphate | cytoplasm | 2.7.1.11 | ODQ68926.1 | -
sedoheptulose bisphosphatase | sedoheptulose 1,7-bisphosphate -> phosphate + sedoheptulose 7-phosphate | cytoplasm | 3.1.3.37 | ODQ74911.1 | -
ribulose 5-phosphate 3-epimerase | D-ribulose 5-phosphate <-> D-xylulose 5-phosphate | cytoplasm | 5.1.3.1 | ODQ69509.1 | -
L-serine deaminase | L-serine -> ammonium + pyruvate | cytoplasm | 4.3.1.17, 4.3.1.19 | ODQ69765.1 or ODQ72615.1 | -
isocitrate lyase | isocitrate -> glyoxylate + succinate | cytoplasm | 4.1.3.1, 4.1.3.30 | ODQ70139.1 or ODQ71547.1 or ODQ70139.1 or ODQ71547.1 | -
alanine glyoxylate aminotransferase | glyoxylate + L-alanine -> L-glycine + pyruvate | cytoplasm | 2.6.1.44 | ODQ70843.1 | -
malate synthase | acetyl-CoA + glyoxylate + H2O -> (S)-malate + CoA + H+ | cytoplasm | 2.3.3.9 | ODQ71705.1 | -
fumarase, cytoplasmic | fumarate + H2O <-> (S)-malate | cytoplasm | 4.2.1.2 | ODQ76133.1 | -
cysteine synthase | hydrogen sulfide + O-acetyl-L-serine -> acetate + H+ + L-cysteine | cytoplasm | 2.5.1.47, 2.5.1.49 | ODQ74956.1 | -
acetyl-CoA synthetase | acetate + ATP + CoA -> acetyl-CoA + AMP + diphosphate | cytoplasm | 6.2.1.1 | ODQ74542.1 | -
acetyl-CoA C-acetyltransferase | 2 acetyl-CoA -> acetoacetyl-CoA + CoA | cytoplasm | 2.3.1.9 | ODQ70042.1 or ODQ73140.1 or ODQ74452.1 or ODQ76795.1 | -
dihydroxyacetone kinase | ATP + glycerone -> ADP + dihydroxyacetone phosphate + H+ | cytoplasm | 2.7.1.28, 2.7.1.29 | ODQ68869.1 or ODQ69161.1 or ODQ69366.1 or ODQ69611.1 or ODQ74081.1 | -
fumarase | fumarate + H2O <-> (S)-malate | mitochondrion | 4.2.1.2 | ODQ76133.1 | -
malate dehydrogenase | (S)-malate + NAD <-> H+ + NADH + oxaloacetate | mitochondrion | 1.1.1.37 | ODQ71211.1 or ODQ72602.1 | -
2-methylcitrate synthase | H2O + oxaloacetate + propionyl-CoA -> 2-methylcitrate + CoA + H+ | mitochondrion | 2.3.3.1 | ODQ74140.1 or ODQ76391.1 | -
malic enzyme (NAD) | (S)-malate + NAD -> CO2 + NADH + pyruvate | mitochondrion | 1.1.1.38 | ODQ72042.1 | -
glycine hydroxymethyltransferase | L-serine + THF <-> 5,10-methylenetetrahydrofolate + H2O + L-glycine | mitochondrion | 2.1.2.1 | ODQ74139.1 | -
hexokinase (D-fructose:ATP) | ATP + D-fructose -> ADP + D-fructose 6-phosphate + H+ | cytoplasm | 2.7.1.1 | ODQ72957.1 or ODQ76220.1 or ODQ72957.1 or ODQ76220.1 | -
hexokinase (D-glucose:ATP) | ATP + D-glucose -> ADP + D-glucose 6-phosphate + H+ | cytoplasm | 2.7.1.1, 2.7.1.2 | ODQ72957.1 or ODQ76220.1 or ODQ72957.1 or ODQ76220.1 | -
hexokinase (D-mannose:ATP) | ATP + D-mannose -> ADP + D-mannose 6-phosphate + H+ | cytoplasm | 2.7.1.1 | ODQ72957.1 or ODQ76220.1 or ODQ72957.1 or ODQ76220.1 | -
isocitrate dehydrogenase (NADP+), peroxisomal | isocitrate + NADP(+) -> 2-oxoglutarate + CO2 + NADPH | peroxisome | 1.1.1.42 | ODQ71238.1 | -
aspartate transaminase | 2-oxoglutarate + L-aspartate <-> L-glutamate + oxaloacetate | peroxisome | 2.6.1.1 | ODQ71164.1 or ODQ72051.1 | -
tyrosine transaminase | 3-(4-hydroxyphenyl)pyruvate + L-glutamate -> 2-oxoglutarate + L-tyrosine | peroxisome | 2.6.1.1 | ODQ71164.1 or ODQ72051.1 | -
L-erythro-4-hydroxyglutamate:2-oxoglutarate aminotransferase | 2-oxoglutarate + erythro-4-hydroxy-L-glutamic acid -> 4-hydroxy-2-oxoglutarate + L-glutamate | peroxisome | 2.6.1.1 | ODQ71164.1 or ODQ72051.1 | -
citrate synthase, peroxisomal | acetyl-CoA + H2O + oxaloacetate -> citrate + CoA + H+ | peroxisome | 2.3.3.16 | ODQ75459.1 | -
malate dehydrogenase, peroxisomal | (S)-malate + NAD <-> H+ + NADH + oxaloacetate | peroxisome | 1.1.1.37 | ODQ71211.1 or ODQ72602.1 | -
itaconate-CoA ligase (ADP-forming) | ATP + CoA + itaconate <-> ADP + itaconyl-CoA + phosphate | mitochondrion | 6.2.1.5 | ODQ76583.1 and ODQ74215.1 | -
L-threonine deaminase | L-threonine -> 2-oxobutanoate + ammonium | cytoplasm | 4.3.1.17, 4.3.1.19 | ODQ69765.1 or ODQ72615.1 | -
L-threonine deaminase | L-threonine -> 2-oxobutanoate + ammonium | mitochondrion | 4.3.1.19 | ODQ69765.1 | -
malate synthase | acetyl-CoA + glyoxylate + H2O -> (S)-malate + CoA + H+ | peroxisome | 2.3.3.9 | ODQ71705.1 | -
methylisocitrate lyase | (2S,3R)-3-hydroxybutane-1,2,3-tricarboxylic acid -> pyruvate + succinate | mitochondrion | 4.1.3.30 | ODQ70139.1 or ODQ71547.1 or ODQ70139.1 or ODQ71547.1 | -
O-acetylhomoserine (thiol)-lyase | methanethiol + O-acetyl-L-homoserine -> acetate + H+ + L-methionine | cytoplasm | 2.5.1.47, 2.5.1.49 | ODQ74956.1 | -
O-acetylhomoserine (thiol)-lyase | hydrogen sulfide + O-acetyl-L-homoserine -> acetate + H+ + L-homocysteine | cytoplasm | 2.5.1.47, 2.5.1.49 | ODQ74956.1 | -
formaldehyde dehydrogenase | formaldehyde + glutathione + NAD -> H+ + NADH + S-formylglutathione | cytoplasm | 1.1.1.-, 1.1.1.1, 1.1.1.284 | ODQ73546.1 | -
S-formylglutathione hydralase | H2O + S-formylglutathione <-> formate + glutathione + H+ | cytoplasm | 3.1.2.12 | ODQ69513.1 | -
formate dehydrogenase | formate + NAD -> CO2 + NADH | cytoplasm | 1.2.1.2 | ODQ72628.1 | -

Genes: ODQ74140.1, ODQ76391.1, ODQ76672.1, ODQ76750.1, ODQ70392.1, ODQ70042.1, ODQ73140.1, ODQ74452.1, ODQ76795.1, ODQ74542.1, ODQ70843.1, ODQ68773.1, ODQ69736.1, ODQ73546.1, ODQ71164.1, ODQ72051.1, ODQ71374.1, ODQ72377.1, ODQ73170.1, ODQ71902.1, ODQ72528.1, ODQ75459.1, ODQ74956.1, ODQ72705.1, ODQ68869.1, ODQ69161.1, ODQ69366.1, ODQ69611.1, ODQ74081.1, ODQ74427.1, ODQ72628.1, ODQ71522.1, ODQ76133.1, ODQ70167.1, ODQ75626.1, ODQ75822.1, ODQ74139.1, ODQ72966.1, ODQ76554.1, ODQ74141.1, ODQ72957.1, ODQ76220.1, ODQ68909.1, ODQ71761.1, ODQ73490.1, ODQ71238.1, ODQ70139.1, ODQ71547.1, ODQ76583.1, ODQ74215.1, ODQ72596.1, ODQ69765.1, ODQ72615.1, ODQ71211.1, ODQ72602.1, ODQ71705.1, ODQ72042.1, ODQ75488.1, ODQ68926.1, ODQ75057.1, ODQ74214.1, ODQ70964.1, ODQ76077.1, ODQ69690.1, ODQ70135.1, ODQ71930.1, ODQ76129.1, ODQ70510.1, ODQ72644.1, ODQ72647.1, ODQ71719.1, ODQ71781.1, ODQ73523.1, ODQ70549.1, ODQ74985.1, ODQ71639.1, ODQ75009.1, ODQ76269.1, ODQ74236.1, ODQ69509.1, ODQ69513.1, ODQ75171.1, ODQ68735.1, ODQ71803.1, ODQ73908.1, ODQ69158.1, ODQ69323.1, ODQ74911.1, RHTO_07773, RHTO_04793, RHTO_07535